Vitamin B2 metabolism in Staphylococcus aureus M0330
Subsystem of AGORA2 Staphylococcus aureus M0330, a genome-scale metabolic model of Staphylococcus aureus M0330, version 2.01. It holds 14 reactions and 13 genes.

- D-ribulose 5-phosphate(2-) => 3,4-dihydroxy-2-butanone 4-phosphate + Formate + H+ in the cytosol. 3,4-Dihydroxy-2-butanone-4-phosphate synthase (EC 4.1.99.12), encoded by 1157023.3.2355_6.peg. MetaNetX MNXR26412.
- 4-(1-D-Ribitylamino)-5-aminouracil + 3,4-dihydroxy-2-butanone 4-phosphate => 6,7-Dimethyl-8-(1-D-ribityl)lumazine + 2 H2O + phosphate in the cytosol. riboflavin synthase (EC 2.5.1.9), encoded by 1157023.3.2354_8.peg. MetaNetX MNXR82301.
- 2 6,7-Dimethyl-8-(1-D-ribityl)lumazine => 4-(1-D-Ribitylamino)-5-aminouracil + Riboflavin in the cytosol. riboflavin synthase (EC 2.5.1.9), encoded by 1157023.3.2356_10.peg. MetaNetX MNXR84099.
- ATP + Riboflavin => ADP + FMN + H+ in the cytosol. Riboflavin Kinase (EC 2.7.1.26), encoded by 1157023.3.1864_17_19.peg. KEGG R00549; MetaNetX MNXR103429.
- ATP + FMN + H+ => FAD + Diphosphate in the cytosol. FMN Adenylyltransferase (EC 2.7.7.2), encoded by 1157023.3.1864_17_19.peg. Rhea 17240; KEGG R00161; MetaNetX MNXR95501.
- FMN + H+ + NADH => Reduced FMN + NAD+ in the cytosol. FMN reductase (EC 1.5.1.29), encoded by SYM_RS08865. MetaNetX MNXR69003.
- 2,5-Diamino-6-(ribosylamino)-4-(3H)-pyrimidinone 5-phosphate + H2O + H+ => 5-Amino-6-(5-phosphoribosylamino)uracil + Ammonium in the cytosol. diaminohydroxyphosphoribosylaminopryrimidine deaminase (25drapp) (EC 3.5.4.26), encoded by 1157023.3.2357_2_5.peg.
- 5-Amino-6-(5-phosphoribosylamino)uracil + H+ + NADPH => 5-Amino-6-(5-phosphoribitylamino)uracil + NADP+ in the cytosol. 5-amino-6-(5-phosphoribosylamino)uracil reductase (EC 1.1.1.193), encoded by 1157023.3.2357_2_5.peg. MetaNetX MNXR745.
- 5-Amino-6-(5-phosphoribitylamino)uracil + H2O => 4-(1-D-Ribitylamino)-5-aminouracil + phosphate in the cytosol. pyrimidine phosphatase (EC 3.1.3.-), encoded by 1157023.3.1560.peg. MetaNetX MNXR4352.
- 4 Fe2+ + 4 H+ + O2 => 4 Fe3+ + 2 H2O in the cytosol. Ferroxidase (EC 1.16.3.1), encoded by SYM_RS04445. MetaNetX MNXR2250.
- GTP + 3 H2O => 2,5-Diamino-6-hydroxy-4-(5-phosphoribosylamino)-pyrimidine + Formate + 2 H+ + Diphosphate in the cytosol. GTP cyclohydrolase II (EC 3.5.4.25), encoded by 1157023.3.2355_6.peg. MetaNetX MNXR2835.
- 2,5-Diamino-6-hydroxy-4-(5-phosphoribosylamino)-pyrimidine + H2O + H+ => 5-Amino-6-(5-phosphoribosylamino)uracil + Ammonium in the cytosol. diaminohydroxyphosphoribosylaminopyrimidine deaminase (EC 3.5.4.26), encoded by SYM_RS15745 and SYM_RS15745. MetaNetX MNXR82287.
- ATP + GTP => AMP + Guanosine 3-diphosphate 5-triphosphate + H+ in the cytosol. GTP diphosphokinase (EC 2.7.6.5), encoded by SYM_RS15100 or (SYM_RS12000 or SYM_RS06260). MetaNetX MNXR69192.
- H2O + NMN => phosphate + N-Ribosylnicotinamide in the cytosol. 5-Nucleotidase (dTMP) (EC 3.1.3.35, 3.1.3.5, 3.1.3.89), encoded by SYM_RS07395. MetaNetX MNXR15016.